Pathway: Ubiquinone and other terpenoid-quinone biosynthesis - Pectobacterium parmentieri WPP163
KEGG pathway pwa00130
Organism: Pectobacterium parmentieri WPP163 (Prokaryotes > Bacteria > Enterobacteria > Pectobacterium)
Projected from a reference pathway through KEGG orthologs, so not all of it need apply to this organism.
Class: Metabolism > Metabolism of cofactors and vitamins

Ubiquinone (UQ), also called coenzyme Q, and plastoquinone (PQ) are electron carriers in oxidative phosphorylation and photosynthesis, respectively. The quinoid nucleus of ubiquinone is derived from the shikimate pathway; 4-hydroxybenzoate is directly formed from chorismate in bacteria, while it can be formed from either chorismate or tyrosine in yeast. The following biosynthesis of terpenoid moiety involves reactions of prenylation, decarboxylation, and three hydroxylations alternating with three methylations. The order of these reactions are somewhat different between bacteria and yeast. Phylloquinone (vitamin K1), menaquinone (vitamin K2), and tocopherol (vitamin E) are fat-soluble vitamins. Phylloquinone is a compound present in all photosynthetic plants serving as a cofactor for photosystem I-mediated electron transport. Menaquinone is an obligatory component of the electron-transfer pathway in bacteria.

Menaquinone biosynthesis, chorismate (+ polyprenyl-PP) => menaquinol (module M00116, complete in this genome)
1. Chorismate <=> Isochorismate (R01717, EC 5.4.4.2). Catalysed by isochorismate synthase: Pecwa_0560; menaquinone-specific isochorismate synthase: Pecwa_3204.
2. Isochorismate => 2-Succinyl-5-enolpyruvyl-6-hydroxy-3-cyclohexene-1-carboxylate. Isochorismate + 2-Oxoglutarate <=> 2-Succinyl-5-enolpyruvyl-6-hydroxy-3-cyclohexene-1-carboxylate + CO2 (R08165, EC 2.2.1.9). Catalysed by 2-succinyl-5-enolpyruvyl-6-hydroxy-3-cyclohexene-1-carboxylate synthase: Pecwa_3203.
3. 2-Succinyl-5-enolpyruvyl-6-hydroxy-3-cyclohexene-1-carboxylate => (1R,6R)-6-Hydroxy-2-succinylcyclohexa-2,4-diene-1-carboxylate. 2-Succinyl-5-enolpyruvyl-6-hydroxy-3-cyclohexene-1-carboxylate <=> (1R,6R)-6-Hydroxy-2-succinylcyclohexa-2,4-diene-1-carboxylate + Pyruvate (R08166, EC 4.2.99.20). Catalysed by 2-succinyl-6-hydroxy-2,4-cyclohexadiene-1-carboxylate synthase: Pecwa_3202.
4. (1R,6R)-6-Hydroxy-2-succinylcyclohexa-2,4-diene-1-carboxylate => 2-Succinylbenzoate. 2-Succinylbenzoate + H2O <=> (1R,6R)-6-Hydroxy-2-succinylcyclohexa-2,4-diene-1-carboxylate (R04031, EC 4.2.1.113). Catalysed by o-succinylbenzoate synthase: Pecwa_2532, Pecwa_3200.
5. 2-Succinylbenzoate => 2-Succinylbenzoyl-CoA. ATP + 2-Succinylbenzoate + CoA <=> AMP + Diphosphate + 2-Succinylbenzoyl-CoA (R04030, EC 6.2.1.26). Catalysed by o-succinylbenzoate---CoA ligase: Pecwa_3199.
6. 2-Succinylbenzoyl-CoA <=> 1,4-Dihydroxy-2-naphthoyl-CoA. 2-Succinylbenzoyl-CoA <=> 1,4-Dihydroxy-2-naphthoyl-CoA + H2O (R07263, EC 4.1.3.36). Catalysed by naphthoate synthase: Pecwa_3201.
7. 1,4-Dihydroxy-2-naphthoyl-CoA => 1,4-Dihydroxy-2-naphthoate. 1,4-Dihydroxy-2-naphthoyl-CoA + H2O <=> 1,4-Dihydroxy-2-naphthoate + CoA (R07262, EC 3.1.2.28). Catalysed by 1,4-dihydroxy-2-naphthoyl-CoA hydrolase: Pecwa_2754.
8. 1,4-Dihydroxy-2-naphthoate + all-trans-Polyprenyl diphosphate => Demethylmenaquinol. all-trans-Polyprenyl diphosphate + 1,4-Dihydroxy-2-naphthoate <=> Demethylmenaquinol + Diphosphate + CO2 (R10757, EC 2.5.1.74). Catalysed by 1,4-dihydroxy-2-naphthoate polyprenyltransferase: Pecwa_0178.
9. Demethylmenaquinol => Menaquinol. Demethylmenaquinol + S-Adenosyl-L-methionine <=> Menaquinol + S-Adenosyl-L-homocysteine (R09736, EC 2.1.1.163). Catalysed by demethylmenaquinone methyltransferase / 2-methoxy-6-polyprenyl-1,4-benzoquinol methylase: Pecwa_4247.

Ubiquinone biosynthesis, prokaryotes, chorismate (+ polyprenyl-PP) => ubiquinol (module M00117, complete in this genome)
1. Chorismate <=> 4-Hydroxybenzoate. 4-Hydroxybenzoate + Pyruvate <=> Chorismate (R01302, EC 4.1.3.40). Catalysed by chorismate lyase: Pecwa_0729.
2. 4-Hydroxybenzoate + all-trans-Polyprenyl diphosphate => 4-Hydroxy-3-polyprenylbenzoate. all-trans-Polyprenyl diphosphate + 4-Hydroxybenzoate <=> 4-Hydroxy-3-polyprenylbenzoate + Diphosphate (R05000, EC 2.5.1.39). Catalysed by 4-hydroxybenzoate polyprenyltransferase: Pecwa_0730.
3. 4-Hydroxy-3-polyprenylbenzoate => 2-Polyprenylphenol. 2-Polyprenylphenol + CO2 <=> 4-Hydroxy-3-polyprenylbenzoate (R04985, EC 4.1.1.98). Catalysed by 4-hydroxy-3-polyprenylbenzoate decarboxylase: Pecwa_4238; flavin prenyltransferase: Pecwa_1472.
4. 2-Polyprenylphenol => 2-Polyprenyl-6-hydroxyphenol. 2-Polyprenylphenol + NADPH + H+ + Oxygen <=> 2-Polyprenyl-6-hydroxyphenol + NADP+ + H2O (R08768, EC 1.14.13.240). Catalysed by 2-polyprenylphenol 6-hydroxylase: Pecwa_0539.
5. 2-Polyprenyl-6-hydroxyphenol => 2-Polyprenyl-6-methoxyphenol. 2-Polyprenyl-6-hydroxyphenol + S-Adenosyl-L-methionine <=> 2-Polyprenyl-6-methoxyphenol + S-Adenosyl-L-homocysteine (R08769, EC 2.1.1.222). Catalysed by 2-polyprenyl-6-hydroxyphenyl methylase / 3-demethylubiquinone-9 3-methyltransferase: Pecwa_3212.
6. 2-Polyprenyl-6-methoxyphenol => 2-Methoxy-6-all-trans-polyprenyl-1,4-benzoquinol. 2-Polyprenyl-6-methoxyphenol + Oxygen <=> 2-Methoxy-6-all-trans-polyprenyl-1,4-benzoquinol + H2O (R12658, EC 1.14.13.-). Catalysed by 2-octaprenyl-6-methoxyphenol hydroxylase: Pecwa_0540.
7. 2-Methoxy-6-all-trans-polyprenyl-1,4-benzoquinol => 5-Methoxy-2-methyl-3-(all-trans-polyprenyl)benzene-1,4-diol. S-Adenosyl-L-methionine + 2-Methoxy-6-all-trans-polyprenyl-1,4-benzoquinol <=> S-Adenosyl-L-homocysteine + 5-Methoxy-2-methyl-3-(all-trans-polyprenyl)benzene-1,4-diol (R09737, EC 2.1.1.201). Catalysed by demethylmenaquinone methyltransferase / 2-methoxy-6-polyprenyl-1,4-benzoquinol methylase: Pecwa_4247.
8. 5-Methoxy-2-methyl-3-(all-trans-polyprenyl)benzene-1,4-diol => 3-Demethylubiquinol. 5-Methoxy-2-methyl-3-(all-trans-polyprenyl)benzene-1,4-diol + Reduced acceptor + Oxygen <=> 3-Demethylubiquinol + Acceptor + H2O (R12067, EC 1.14.99.60). Catalysed by 3-demethoxyubiquinol 3-hydroxylase: Pecwa_3133.
9. 3-Demethylubiquinol => Ubiquinol. S-Adenosyl-L-methionine + 3-Demethylubiquinol <=> S-Adenosyl-L-homocysteine + Ubiquinol (R12657, EC 2.1.1.64). Catalysed by 2-polyprenyl-6-hydroxyphenyl methylase / 3-demethylubiquinone-9 3-methyltransferase: Pecwa_3212.

Ubiquinone biosynthesis, O2-independent, prokaryotes, chorismate (+ polyprenyl-PP) => ubiquinol (module M00989, complete in this genome)
1. Chorismate <=> 4-Hydroxybenzoate. Reaction R01302 (Pecwa_0729), as in step 1 of module M00117.
2. 4-Hydroxybenzoate + all-trans-Polyprenyl diphosphate => 4-Hydroxy-3-polyprenylbenzoate. Reaction R05000 (Pecwa_0730), as in step 2 of module M00117.
3. 4-Hydroxy-3-polyprenylbenzoate => 2-Polyprenylphenol. Reaction R04985 (Pecwa_4238, Pecwa_1472), as in step 3 of module M00117.
4. 2-Polyprenylphenol => 2-Polyprenyl-6-hydroxyphenol. 2-Polyprenylphenol + Prephenate + Acceptor <=> 2-Polyprenyl-6-hydroxyphenol + Phenylpyruvate + CO2 + Reduced acceptor (R13439, EC 1.97.1.15). Catalysed by 2-(all-trans-polyprenyl)phenol 6-hydroxylase (prephenate) UbiU: Pecwa_0818; 2-(all-trans-polyprenyl)phenol 6-hydroxylase (prephenate) UbiV: Pecwa_0817.
5. 2-Polyprenyl-6-hydroxyphenol => 2-Polyprenyl-6-methoxyphenol. Reaction R08769 (Pecwa_3212), as in step 5 of module M00117.
6. 2-Polyprenyl-6-methoxyphenol => 2-Methoxy-6-all-trans-polyprenyl-1,4-benzoquinol. 2-Polyprenyl-6-methoxyphenol + Prephenate + Acceptor <=> 2-Methoxy-6-all-trans-polyprenyl-1,4-benzoquinol + Phenylpyruvate + CO2 + Reduced acceptor (R13440, EC 1.97.1.15). Catalysed by 2-(all-trans-polyprenyl)phenol 6-hydroxylase (prephenate) UbiU: Pecwa_0818; 2-(all-trans-polyprenyl)phenol 6-hydroxylase (prephenate) UbiV: Pecwa_0817.
7. 2-Methoxy-6-all-trans-polyprenyl-1,4-benzoquinol => 5-Methoxy-2-methyl-3-(all-trans-polyprenyl)benzene-1,4-diol. Reaction R09737 (Pecwa_4247), as in step 7 of module M00117.
8. 5-Methoxy-2-methyl-3-(all-trans-polyprenyl)benzene-1,4-diol => 3-Demethylubiquinol. 5-Methoxy-2-methyl-3-(all-trans-polyprenyl)benzene-1,4-diol + Prephenate + Acceptor <=> 3-Demethylubiquinol + Phenylpyruvate + CO2 + Reduced acceptor (R13441, EC 1.97.1.15). Catalysed by 2-(all-trans-polyprenyl)phenol 6-hydroxylase (prephenate) UbiU: Pecwa_0818; 2-(all-trans-polyprenyl)phenol 6-hydroxylase (prephenate) UbiV: Pecwa_0817.
9. 3-Demethylubiquinol => Ubiquinol. Reaction R12657 (Pecwa_3212), as in step 9 of module M00117.

Further reactions
  Phylloquinone => Phylloquinol. Phylloquinone + NADH + H+ <=> Phylloquinol + NAD+ (R03816, EC 1.6.5.2). Catalysed by NAD(P)H dehydrogenase (quinone): Pecwa_3582; NAD(P)H dehydrogenase (quinone): Pecwa_4611.
  Links 2-Polyprenyl-3-methyl-6-methoxy-1,4-benzoquinone and 2-Polyprenyl-3-methyl-5-hydroxy-6-methoxy-1,4-benzoquinone. 2-Polyprenyl-3-methyl-6-methoxy-1,4-benzoquinone + Reduced acceptor + Oxygen <=> 2-Polyprenyl-3-methyl-5-hydroxy-6-methoxy-1,4-benzoquinone + Acceptor + H2O (R08775, EC 1.14.13.-). Catalysed by 3-demethoxyubiquinol 3-hydroxylase: Pecwa_3133.
  Menaquinone => Menaquinol. Menaquinone + H+ + NADH <=> Menaquinol + NAD+ (R02964, EC 1.6.5.2). Catalysed by NAD(P)H dehydrogenase (quinone): Pecwa_3582; NAD(P)H dehydrogenase (quinone): Pecwa_4611.
  2-Polyprenyl-6-methoxyphenol + Oxygen <=> 2-Polyprenyl-6-methoxy-1,4-benzoquinone + H2O (R08773, EC 1.14.13.-). Catalysed by 2-octaprenyl-6-methoxyphenol hydroxylase: Pecwa_0540.
  2-Polyprenyl-6-methoxy-1,4-benzoquinone + S-Adenosyl-L-methionine <=> 2-Polyprenyl-3-methyl-6-methoxy-1,4-benzoquinone + S-Adenosyl-L-homocysteine (R08774). Catalysed by demethylmenaquinone methyltransferase / 2-methoxy-6-polyprenyl-1,4-benzoquinol methylase: Pecwa_4247.

Other genes on the map
  Pecwa_0819: Sterol-binding domain protein [K24843]

Modules complete in this genome
  Menaquinone biosynthesis, chorismate (+ polyprenyl-PP) => menaquinol (M00116)
  Ubiquinone biosynthesis, prokaryotes, chorismate (+ polyprenyl-PP) => ubiquinol (M00117)
  Ubiquinone biosynthesis, O2-independent, prokaryotes, chorismate (+ polyprenyl-PP) => ubiquinol (M00989)
